A KEGG organism pathway
Organism: Bacillus velezensis AS43.3 (Prokaryotes > Bacteria > Bacilli > Bacillus)
The steps and any description are KEGG's general ones. This genome's genes are matched to them by orthology.

## Reaction sequence 1
Step 1: UDP => dUDP. dUDP + Thioredoxin disulfide + H2O <=> Thioredoxin + UDP (R02018, EC 1.17.4.1). Catalysed by ribonucleoside-diphosphate reductase alpha chain: B938_08915; ribonucleoside-diphosphate reductase beta chain: nrdF (B938_08920).
Step 2: dUDP <=> dUTP. ATP + dUDP <=> ADP + dUTP (R02331, EC 2.7.4.6). Catalysed by nucleoside-diphosphate kinase: ndk (B938_10790).
Step 3: dUTP => dUMP. dUTP + H2O <=> dUMP + Diphosphate (R02100, EC 3.6.1.23). Catalysed by dUTP diphosphatase: B938_09110.
Step 4: dUMP => dTMP. dUMP + 5,10-Methylenetetrahydrofolate <=> Dihydrofolate + dTMP (R02101, EC 2.1.1.45). Catalysed by thymidylate synthase: thyA (B938_10320).
Step 5: dTMP => dTDP. ATP + dTMP <=> ADP + dTDP (R02094, EC 2.7.4.9). Catalysed by dTMP kinase: tmk (B938_00150).
Step 6: dTDP <=> dTTP. ATP + dTDP <=> ADP + dTTP (R02093, EC 2.7.4.6). Catalysed by nucleoside-diphosphate kinase: ndk.

## Reaction sequence 2
Step 1: UMP <=> UDP. ATP + UMP <=> ADP + UDP (R00158, EC 2.7.4.22). Catalysed by uridylate kinase: pyrH (B938_08485).
Step 2: UDP <=> UTP. ATP + UDP <=> ADP + UTP (R00156, EC 2.7.4.6). Catalysed by nucleoside-diphosphate kinase: ndk.
Step 3: UTP => CTP. ATP + UTP + Ammonia <=> ADP + Orthophosphate + CTP (R00571, EC 6.3.4.2). Catalysed by CTP synthase: pyrG (B938_17605). Alternatively: ATP + UTP + L-Glutamine + H2O <=> ADP + Orthophosphate + CTP + L-Glutamate (R00573, EC 6.3.4.2). Catalysed by CTP synthase: pyrG.
Step 4: CTP <=> CDP. ATP + CDP <=> ADP + CTP (R00570, EC 2.7.4.6). Catalysed by nucleoside-diphosphate kinase: ndk.

## Reaction sequence 3
Step 1: ADP => dADP. dADP + Thioredoxin disulfide + H2O <=> Thioredoxin + ADP (R02017, EC 1.17.4.1). Catalysed by ribonucleoside-diphosphate reductase alpha chain: B938_08915; ribonucleoside-diphosphate reductase beta chain: nrdF.
Step 2: dADP => dATP. ATP + dADP <=> ADP + dATP (R01137, EC 2.7.4.6). Catalysed by nucleoside-diphosphate kinase: ndk.
Step 3: New starting compound: GDP => dGDP. dGDP + Thioredoxin disulfide + H2O <=> GDP + Thioredoxin (R02019, EC 1.17.4.1). Catalysed by ribonucleoside-diphosphate reductase alpha chain: B938_08915; ribonucleoside-diphosphate reductase beta chain: nrdF.
Step 4: dGDP => dGTP. ATP + dGDP <=> ADP + dGTP (R01857, EC 2.7.4.6). Catalysed by nucleoside-diphosphate kinase: ndk.
Step 5: New starting compound: CDP => dCDP. dCDP + Thioredoxin disulfide + H2O <=> Thioredoxin + CDP (R02024, EC 1.17.4.1). Catalysed by ribonucleoside-diphosphate reductase alpha chain: B938_08915; ribonucleoside-diphosphate reductase beta chain: nrdF.
Step 6: dCDP <=> dCTP. ATP + dCDP <=> ADP + dCTP (R02326, EC 2.7.4.6). Catalysed by nucleoside-diphosphate kinase: ndk.
Step 7: New starting compound: UDP => dUDP. Reaction R02018 (B938_08915, nrdF), as in step 1 of reaction sequence 1.
Step 8: dUDP <=> dUTP. Reaction R02331 (ndk), as in step 2 of reaction sequence 1.

## Reaction sequence 4
Step 1: L-Glutamine => Carbamoyl phosphate. 2 ATP + L-Glutamine + HCO3- + H2O <=> 2 ADP + Orthophosphate + L-Glutamate + Carbamoyl phosphate (R00575, EC 6.3.5.5). Catalysed by carbamoyl-phosphate synthase large subunit: carB (B938_05450), carB (B938_07965); carbamoyl-phosphate synthase small subunit: B938_05445, B938_07960.
Step 2: Carbamoyl phosphate => N-Carbamoyl-L-aspartate. Carbamoyl phosphate + L-Aspartate <=> Orthophosphate + N-Carbamoyl-L-aspartate (R01397, EC 2.1.3.2). Catalysed by aspartate carbamoyltransferase catalytic subunit: pyrB (B938_07950).
Step 3: N-Carbamoyl-L-aspartate <=> (S)-Dihydroorotate. (S)-Dihydroorotate + H2O <=> N-Carbamoyl-L-aspartate (R01993, EC 3.5.2.3). Catalysed by dihydroorotase: B938_07955.
Step 4: (S)-Dihydroorotate <=> Orotate. (S)-Dihydroorotate + NAD+ <=> Orotate + H+ + NADH (R01869, EC 1.3.1.14). Catalysed by dihydroorotate dehydrogenase electron transfer subunit: B938_07970; dihydroorotate dehydrogenase (NAD+) catalytic subunit: B938_07975.
Step 5: Orotate + 5-Phospho-alpha-D-ribose 1-diphosphate <=> Orotidine 5'-phosphate. Orotidine 5'-phosphate + Diphosphate <=> Orotate + 5-Phospho-alpha-D-ribose 1-diphosphate (R01870, EC 2.4.2.10). Catalysed by orotate phosphoribosyltransferase: pyrE (B938_07985).
Step 6: Orotidine 5'-phosphate => UMP. Orotidine 5'-phosphate <=> UMP + CO2 (R00965, EC 4.1.1.23). Catalysed by orotidine-5'-phosphate decarboxylase: B938_07980.

## Further reactions
  Uracil => UMP. UMP + Diphosphate <=> Uracil + 5-Phospho-alpha-D-ribose 1-diphosphate (R00966, EC 2.4.2.9). Catalysed by uracil phosphoribosyltransferase: upp (B938_17475); pyrimidine operon attenuation protein / uracil phosphoribosyltransferase: B938_07940.
  UMP => Uridine. UMP + H2O <=> Uridine + Orthophosphate (R00963, EC 3.1.3.5). Catalysed by 5'-nucleotidase: B938_04510; 2',3'-cyclic-nucleotide 2'-phosphodiesterase / 3'-nucleotidase / 5'-nucleotidase: B938_03855.
  Uridine => UMP. ATP + Uridine <=> ADP + UMP (R00964, EC 2.7.1.48). Catalysed by uridine kinase: B938_12625.
  Uridine => UMP. UTP + Uridine <=> UDP + UMP (R00967). Catalysed by uridine kinase: B938_12625.
  Uridine => UMP. GTP + Uridine <=> GDP + UMP (R00968, EC 2.7.1.48). Catalysed by uridine kinase: B938_12625.
  Uridine => UMP. ITP + Uridine <=> IDP + UMP (R00970). Catalysed by uridine kinase: B938_12625.
  Uridine <=> Uracil. Uridine + Orthophosphate <=> Uracil + alpha-D-Ribose 1-phosphate (R01876, EC 2.4.2.2). Catalysed by pyrimidine-nucleoside phosphorylase: B938_18735.
  Uridine => UMP. dGTP + Uridine <=> dGDP + UMP (R01880). Catalysed by uridine kinase: B938_12625.
  Uridine => UMP. dTTP + Uridine <=> dTDP + UMP (R02097). Catalysed by uridine kinase: B938_12625.
  Uridine => UMP. dCTP + Uridine <=> dCDP + UMP (R02327). Catalysed by uridine kinase: B938_12625.
  Uridine => UMP. dUTP + Uridine <=> dUDP + UMP (R02332). Catalysed by uridine kinase: B938_12625.
  dUMP => dUDP. ATP + dUMP <=> ADP + dUDP (R02098, EC 2.7.4.9). Catalysed by dTMP kinase: tmk.
  dUMP => Deoxyuridine. dUMP + H2O <=> Deoxyuridine + Orthophosphate (R02102, EC 3.1.3.5). Catalysed by 5'-nucleotidase: B938_04510; 2',3'-cyclic-nucleotide 2'-phosphodiesterase / 3'-nucleotidase / 5'-nucleotidase: B938_03855.
  Deoxyuridine => dUMP. ATP + Deoxyuridine <=> ADP + dUMP (R02099, EC 2.7.1.21). Catalysed by thymidine kinase: B938_17555.
  Deoxyuridine <=> Uracil. Deoxyuridine + Orthophosphate <=> Uracil + 2-Deoxy-D-ribose 1-phosphate (R02484, EC 2.4.2.2). Catalysed by pyrimidine-nucleoside phosphorylase: B938_18735.
  dTMP => Thymidine. dTMP + H2O <=> Thymidine + Orthophosphate (R01569, EC 3.1.3.5). Catalysed by 5'-nucleotidase: B938_04510; 2',3'-cyclic-nucleotide 2'-phosphodiesterase / 3'-nucleotidase / 5'-nucleotidase: B938_03855.
  Thymidine => dTMP. ATP + Thymidine <=> ADP + dTMP (R01567, EC 2.7.1.21). Catalysed by thymidine kinase: B938_17555.
  Thymidine <=> Thymine + 2-Deoxy-D-ribose 1-phosphate. Thymidine + Orthophosphate <=> Thymine + 2-Deoxy-D-ribose 1-phosphate (R01570, EC 2.4.2.2). Catalysed by pyrimidine-nucleoside phosphorylase: B938_18735.
  dTTP => dTMP. dTTP + H2O <=> dTMP + Diphosphate (R11323, EC 3.6.1.-). Catalysed by nucleoside triphosphate pyrophosphatase: B938_12975.
  UTP => UMP. UTP + H2O <=> UMP + Diphosphate (R00662, EC 3.6.1.-). Catalysed by nucleoside triphosphate pyrophosphatase: B938_12975.
  CTP => CMP. CTP + H2O <=> CMP + Diphosphate (R00515, EC 3.6.1.-). Catalysed by nucleoside triphosphate pyrophosphatase: B938_12975.
  Cytosine <=> Cytidine. Cytidine + Orthophosphate <=> Cytosine + alpha-D-Ribose 1-phosphate (R02296, EC 2.4.2.2). Catalysed by pyrimidine-nucleoside phosphorylase: B938_18735.
  Cytidine => CMP. ATP + Cytidine <=> ADP + CMP (R00513, EC 2.7.1.48). Catalysed by uridine kinase: B938_12625.
  CMP => Cytidine. CMP + H2O <=> Cytidine + Orthophosphate (R00511, EC 3.1.3.5). Catalysed by 5'-nucleotidase: B938_04510; 2',3'-cyclic-nucleotide 2'-phosphodiesterase / 3'-nucleotidase / 5'-nucleotidase: B938_03855.
  Cytidine => CMP. UTP + Cytidine <=> UDP + CMP (R00516). Catalysed by uridine kinase: B938_12625.
  CMP <=> CDP. ATP + CMP <=> ADP + CDP (R00512, EC 2.7.4.25). Catalysed by CMP/dCMP kinase: cmk (B938_10875).
  dCMP => dUMP. dCMP + H2O <=> dUMP + Ammonia (R01663, EC 3.5.4.12). Catalysed by dCMP deaminase: B938_12335.
  dCMP => Deoxycytidine. dCMP + H2O <=> Deoxycytidine + Orthophosphate (R01664, EC 3.1.3.5). Catalysed by 5'-nucleotidase: B938_04510; 2',3'-cyclic-nucleotide 2'-phosphodiesterase / 3'-nucleotidase / 5'-nucleotidase: B938_03855.
  Deoxycytidine => dCMP. ATP + Deoxycytidine <=> ADP + dCMP (R01666, EC 2.7.1.74). Catalysed by deoxyadenosine/deoxycytidine kinase: B938_00075.
  dCMP <=> dCDP. ATP + dCMP <=> ADP + dCDP (R01665, EC 2.7.4.25). Catalysed by CMP/dCMP kinase: cmk.
  2'-Deoxy-5-hydroxymethylcytidine-5'-diphosphate => 2'-Deoxy-5-hydroxymethylcytidine-5'-triphosphate. 2'-Deoxy-5-hydroxymethylcytidine-5'-diphosphate + ATP <=> 2'-Deoxy-5-hydroxymethylcytidine-5'-triphosphate + ADP (R00139, EC 2.7.4.6). Catalysed by nucleoside-diphosphate kinase: ndk.
  Deoxycytidine => Deoxyuridine. Deoxycytidine + H2O <=> Deoxyuridine + Ammonia (R02485, EC 3.5.4.5). Catalysed by cytidine deaminase: B938_12190.
  Cytidine => CMP. GTP + Cytidine <=> GDP + CMP (R00517, EC 2.7.1.48). Catalysed by uridine kinase: B938_12625.
  Cytidine => CMP. dATP + Cytidine <=> dADP + CMP (R01548). Catalysed by uridine kinase: B938_12625.
  Cytidine => Uridine. Cytidine + H2O <=> Uridine + Ammonia (R01878, EC 3.5.4.5). Catalysed by cytidine deaminase: B938_12190.
  Cytidine => CMP. dGTP + Cytidine <=> dGDP + CMP (R02091). Catalysed by uridine kinase: B938_12625.
  Cytidine => CMP. dCTP + Cytidine <=> dCDP + CMP (R02371). Catalysed by uridine kinase: B938_12625.
  Cytidine => CMP. dUTP + Cytidine <=> dUDP + CMP (R02372). Catalysed by uridine kinase: B938_12625.
  2',3'-Cyclic UMP => 3'-UMP. 2',3'-Cyclic UMP + H2O <=> 3'-UMP (R03538, EC 3.1.4.16). Catalysed by 2',3'-cyclic-nucleotide 2'-phosphodiesterase / 3'-nucleotidase / 5'-nucleotidase: B938_03855; 2',3'-cyclic-nucleotide 2'-phosphodiesterase: B938_08715.
  3'-UMP => Uridine. 3'-UMP + H2O <=> Uridine + Orthophosphate (R01877, EC 3.1.3.6). Catalysed by 2',3'-cyclic-nucleotide 2'-phosphodiesterase / 3'-nucleotidase / 5'-nucleotidase: B938_03855.
  2',3'-Cyclic CMP => 3'-CMP. 2',3'-Cyclic CMP + H2O <=> 3'-CMP (R03929, EC 3.1.4.16). Catalysed by 2',3'-cyclic-nucleotide 2'-phosphodiesterase / 3'-nucleotidase / 5'-nucleotidase: B938_03855; 2',3'-cyclic-nucleotide 2'-phosphodiesterase: B938_08715.
  3'-CMP => Cytidine. 3'-CMP + H2O <=> Cytidine + Orthophosphate (R02370, EC 3.1.3.6). Catalysed by 2',3'-cyclic-nucleotide 2'-phosphodiesterase / 3'-nucleotidase / 5'-nucleotidase: B938_03855.

This pathway is Pyrimidine metabolism - Bacillus velezensis AS43.3.
KEGG pathway bamp00240
Class: Metabolism > Nucleotide metabolism

## Modules complete in this genome
  Pyrimidine ribonucleotide biosynthesis, UMP => UDP/UTP,CDP/CTP (M00052)
  Deoxyribonucleotide biosynthesis, ADP/GDP/CDP/UDP => dATP/dGTP/dCTP/dUTP (M00053)
  Pyrimidine deoxyribonucleotide biosynthesis, UDP => dTTP (M00938)
